Glyoxylate and dicarboxylate metabolism in Latilactobacillus curvatus
Subsystem of Lactobacillus curvatus strain WiKim38 (Tjmoutinho/Lactobacillus), a genome-scale metabolic model of Latilactobacillus curvatus. It holds 5 reactions and 4 genes.
The model file names no subsystems; reactions are grouped by the subsystem or pathway that their identifiers have in BiGG, VMH, KEGG or MetaCyc, so a group may be only a fragment of its pathway.

1. (R)-Glycerate:NAD+ oxidoreductase (rxn01280_c), EC 1.1.1.60
   NAD + Glycerate <-> NADH + H+ + Tartronate semialdehyde  (cytosol)
   Genes: 28038_._26_._peg_._1547 or 28038_._26_._peg_._1547

2. (R)-Glycerate:NADP+ oxidoreductase (rxn01281_c), EC 1.1.1.60
   NADP + Glycerate <-> NADPH + H+ + Tartronate semialdehyde  (cytosol)
   Genes: 28038_._26_._peg_._1547 or 28038_._26_._peg_._1547

3. glycine synthase (rxn00908_c), EC 1.4.4.2, 1.8.1.4, 2.1.2.10
   NAD + Glycine + Tetrahydrofolate <-> NADH + CO2 + NH3 + 5-10-Methylenetetrahydrofolate  (cytosol)
   Genes: 28038_._26_._peg_._1395

4. 2-Phosphoglycolate phosphohydrolase (rxn00980_c), EC 3.1.3.18
   H2O + 2-Phosphoglycolate -> Phosphate + Glycolate  (cytosol)
   Genes: 28038_._26_._peg_._23

5. hydroxypyruvate carboxy-lyase (glycolaldehyde-forming) (rxn01014_c), EC 4.1.1.40
   H+ + Hydroxypyruvate <-> CO2 + Glycolaldehyde  (cytosol)
   Genes: 28038_._26_._peg_._841